p_salmonis62 (TeresaCoimbra/Biologia_Sistemas), a genome-scale metabolic model of an organism or community that the file does not name: subsystems with one or two reactions

0-importe aa phe
1. L-phenylalanine
   L-Phenylalanine (cpd00066_e0_c) => L-Phenylalanine (cpd00066_c0_c)  (cytoplasm)

0-importe aa val
1. L-Valine-ABC transport, EC 3.6.3.22
   ATP + H2O + L-Valine => H+ + ADP + Phosphate + L-Valine  (cytoplasm)

0-importe aa cys
1. L-cysteine
   L-Cysteine (cpd00084_e0_c) => L-Cysteine (cpd00084_c0_c)  (cytoplasm)

0-importe aa his
1. L-histidine
   L-Histidine (cpd00119_e0_c) => L-Histidine (cpd00119_c0_c)  (cytoplasm)

3-importe metal
1. magnesium transport via ABC system, EC 3.6.3.2, 7.2.2.m
   ATP + H2O + Mg => H+ + Mg + ADP + Phosphate  (cytoplasm)

2-glicerolipidos
1. Phosphatidylserine decarboxylase n-C18 a g
   1.3387 phosphatidylethanolamine dioctadecanoyl => phosphatidylethanolamine dioctadecanoyl(g)  (cytoplasm)

0-importe aa leu
1. L-leucine
   L-Leucine (cpd00107_e0_c) => L-Leucine (cpd00107_c0_c)  (cytoplasm)

catalasa
1. hydrogen-peroxide:hydrogen-peroxide oxidoreductase, EC 1.11.1.21, 1.11.1.6
   2 H2O2 => O2 + 2 H2O  (cytoplasm)
   Genes: 0000000.0.peg.1571

pentosas
1. pentosas
   D-Ribulose5-phosphate <=> ribose-5-phosphate  (cytoplasm)
2. ATP:D-ribose-5-phosphate pyrophosphotransferase, EC 2.7.6.1
   ribose-5-phosphate + ATP => PRPP + AMP  (cytoplasm)
   Genes: 0000000.0.peg.412

polisacarido
1. amylase
   UDP-glucose => amylase + UDP  (cytoplasm)

2-polisacarido
1. amylase a g
   6.169 amylase => amylase(g)  (cytoplasm)

mantencion hidrolisis atp
1. ATP phosphohydrolase (protein-secreting), EC 3.6.1.15, 3.6.1.3, 3.6.1.5
   ATP + H2O => ADP + Phosphate + H+  (cytoplasm) Closed in the default model.
2. rxn39_c0
   ADP (cpd00008_c0_c) => ADP (cpd00008_e0_c)  (cytoplasm) Closed in the default model.

ciclo de Krebs
1. Oxalosuccinate:NADP+ oxidoreductase (decarboxylating), EC 1.1.1.42, 4.1.1.-
   Oxalosuccinate + H+ => CO2 + 2-Oxoglutarate  (cytoplasm)
   Genes: 0000000.0.peg.1612
2. 2-Oxoglutarate:Thiamin diphosphate 2-oxidoreductase(decarboxylating, EC 1.2.4.2
   TPP + H+ + 2-Oxoglutarate => CO2 + 3-Carboxy-1-hydroxypropyl-ThPP  (cytoplasm)
   Genes: 0000000.0.peg.498

cadena transportadora-IV
1. cytochrome oxidase bo3 (ubiquinol-8: 2.5 protons)
   Ubiquinol-8 + 2.5 H+ + 0.5 O2 => Ubiquinone-8 + H2O + 2.5 H+  (cytoplasm)
   Genes: (((((((0000000.0.peg.1173 and 0000000.0.peg.1210) and 0000000.0.peg.1211) and 0000000.0.peg.1466) and 0000000.0.peg.1514) and 0000000.0.peg.973) and 0000000.0.peg.974) and 0000000.0.peg.975) and 0000000.0.peg.976
2. cytochrome oxidase bd (menaquinol-8: 2 protons)
   Menaquinol 8 + 2 H+ + 0.5 O2 => H2O + Menaquinone 8 + 2 H+  (cytoplasm)
   Genes: (((0000000.0.peg.1173 and 0000000.0.peg.1210) and 0000000.0.peg.1211) and 0000000.0.peg.1466) and 0000000.0.peg.1514

0-importe aa lys
1. L-lysine
   L-Lysine (cpd00039_e0_c) => L-Lysine (cpd00039_c0_c)  (cytoplasm)

biosintesis ubiquinona_?
1. Hexaprenyl-pyrophosphate-synthase, EC 2.5.1.83
   3 Isopentenyldiphosphate + Farnesyldiphosphate => all-trans-Hexaprenyl diphosphate + 3 PPi  (cytoplasm)
2. 2-octaprenyl-6-methoxyphenol hydroxylase
   O2 + 2-Octaprenyl-6-methoxyphenol => H2O + 2-Octaprenyl-6-methoxy-1,4-benzoquinone  (cytoplasm)

biosintesis pirimidina U
1. ATP:nucleoside-phosphate phosphotransferase, EC 2.7.4.14, 2.7.4.22, 2.7.4.4
   ATP + UMP => ADP + UDP  (cytoplasm)
   Genes: 0000000.0.peg.578
2. ATP:nucleoside-diphosphate phosphatransferase, EC 2.7.4.6
   ATP + UDP => ADP + UTP  (cytoplasm)
   Genes: 0000000.0.peg.295

degradacion pro
1. L-glutamate 5-semialdehyde dehydratase (spontaneous)
   L-Glutamate5-semialdehyde => H2O + H+ + 1-Pyrroline-5-carboxylate  (cytoplasm)

biosintesis gln
1. L-Glutamate:ammonia ligase (ADP-forming), EC 6.3.1.2
   NH3 + ATP + L-Glutamate => H+ + ADP + L-Glutamine + Phosphate  (cytoplasm)
   Genes: 0000000.0.peg.1494

biosintesis poliamina
1. poliamina
   Ornithine => Putrescine + CO2  (cytoplasm)

aminoasucar metabolismo
1. Acetyl-CoA:D-glucosamine-1-phosphate N-acetyltransferase, EC 2.3.1.157
   D-Glucosamine1-phosphate + Acetyl-CoA => CoA + H+ + N-Acetyl-D-glucosamine1-phosphate  (cytoplasm)
   Genes: 0000000.0.peg.1337
2. D-Glucosamine-6-phosphate ketol-isomerase(deaminating), EC 3.5.99.6
   H2O + D-Glucosamine phosphate => D-fructose-6-phosphate + NH3  (cytoplasm)
   Genes: 0000000.0.peg.829

2-agua
1. agua
   55.5556 H2O => H2O(g)  (cytoplasm)

biosintesis tyr
1. biosintesis tirosina
   O2 + Tetrahydrobiopterin + L-Phenylalanine => L-Tyrosine + Dihydrobiopterin + H2O  (cytoplasm)

2-biomasa proteina
1. Protein biosynthesis
   0.61191 L-Lysine + 0.57518 L-Serine + 0.53461 Glycine + 0.19785 L-Histidine + 0.10485 L-Cysteine + 0.44931 L-Asparagine + 0.38178 L-Arginine + 0.45316 L-Threonine + 0.09863 L-Tryptophan + 0.44368 L-Aspartate + 0.94037 L-Leucine + 0.34002 L-Proline + 0.41376 L-Phenylalanine + 0.20436 L-Methionine + 0.32432 L-Tyrosine + 0.37171 L-Glutamine + 0.52217 L-Glutamate + 0.71587 L-Isoleucine + 0.65693 L-Alanine + 0.54497 L-Valine => Protein biosynthesis  (cytoplasm)
   Genes: (((((((((((((((((((((((((((((((((((((((((((((((((((((((((((((((((((((0000000.0.peg.1063 and 0000000.0.peg.1064) and 0000000.0.peg.1066) and 0000000.0.peg.1105) and 0000000.0.peg.1106) and 0000000.0.peg.1129) and 0000000.0.peg.1132) and 0000000.0.peg.1204) and 0000000.0.peg.1265) and 0000000.0.peg.1289) and 0000000.0.peg.1409) and 0000000.0.peg.1410) and 0000000.0.peg.1597) and 0000000.0.peg.223) and 0000000.0.peg.224) and 0000000.0.peg.225) and 0000000.0.peg.228) and 0000000.0.peg.229) and 0000000.0.peg.232) and 0000000.0.peg.233) and 0000000.0.peg.234) and 0000000.0.peg.235) and 0000000.0.peg.236) and 0000000.0.peg.237) and 0000000.0.peg.238) and 0000000.0.peg.239) and 0000000.0.peg.240) and 0000000.0.peg.241) and 0000000.0.peg.242) and 0000000.0.peg.243) and 0000000.0.peg.244) and 0000000.0.peg.245) and 0000000.0.peg.246) and 0000000.0.peg.247) and 0000000.0.peg.248) and 0000000.0.peg.249) and 0000000.0.peg.250) and 0000000.0.peg.251) and 0000000.0.peg.252) and 0000000.0.peg.254) and 0000000.0.peg.255) and 0000000.0.peg.256) and 0000000.0.peg.257) and 0000000.0.peg.259) and 0000000.0.peg.268) and 0000000.0.peg.279) and 0000000.0.peg.282) and 0000000.0.peg.301) and 0000000.0.peg.360) and 0000000.0.peg.367) and 0000000.0.peg.427) and 0000000.0.peg.441) and 0000000.0.peg.455) and 0000000.0.peg.456) and 0000000.0.peg.476) and 0000000.0.peg.507) and 0000000.0.peg.544) and 0000000.0.peg.550) and 0000000.0.peg.580) and 0000000.0.peg.622) and 0000000.0.peg.625) and 0000000.0.peg.627) and 0000000.0.peg.628) and 0000000.0.peg.640) and 0000000.0.peg.641) and 0000000.0.peg.658) and 0000000.0.peg.715) and 0000000.0.peg.892) and 0000000.0.peg.942) and 0000000.0.peg.943) and 0000000.0.peg.996

degradacion asp
1. L-Aspartic acid:oxygen oxidoreductase (deaminating), EC 1.4.3.16, 1.4.3.2
   L-Aspartate + H2O + O2 => NH3 + Oxaloacetate + H2O2  (cytoplasm)
   Genes: 0000000.0.peg.757

biosintesis NADP
1. ATP:NAD+ 2'-phosphotransferase, EC 2.7.1.23
   NAD + ATP => ADP + NADP  (cytoplasm)
   Genes: 0000000.0.peg.598

1-importe/exporte NH4
1. transpote amonio
   NH3 (cpd00013_c0_c) => NH3 (cpd00013_e0_c)  (cytoplasm)

2-biosintesis lipopolisacarido
1. LPS core synthesis a g
   0.2398 core oligosaccharide lipid A => core oligosaccharide lipid A(g)  (cytoplasm)

degradacion his-3
1. 4-imidazolone-5-propanoate amidohydrolase, EC 3.5.2.7
   4-Imidazolone-5-propanoate + H2O => N-Formimino-L-glutamate  (cytoplasm)
   Genes: 0000000.0.peg.820 and 0000000.0.peg.821

2-biosintesis poliamina
1. poliamina a g
   6.7568 Spermidine => Spermidine(g)  (cytoplasm)

metabolismo glutation
1. L-Glutamate:L-cysteine gamma-ligase (ADP-forming), EC 6.3.2.2
   ATP + L-Cysteine + L-Glutamate => H+ + ADP + Phosphate + gamma-Glutamylcysteine  (cytoplasm)
   Genes: 0000000.0.peg.1302
2. gamma-L-Glutamyl-L-cysteine:glycine ligase (ADP-forming), EC 6.3.2.3
   ATP + gamma-Glutamylcysteine + Glycine => H+ + GSH + ADP + Phosphate  (cytoplasm)
   Genes: 0000000.0.peg.1497 and 0000000.0.peg.1727

2-biosintesis peptidoglican
1. Peptidoglycan subunit synthesis a g
   0.5048 Peptidoglycan polymer (n subunits) => Peptidoglycan polymer n subunits(g)  (cytoplasm)

biosintesis lys
1. meso-2,6-Diaminoheptanedioate carboxy-lyase, EC 4.1.1.20
   meso-2,6-Diaminopimelate + H+ => L-Lysine + CO2  (cytoplasm)
   Genes: 0000000.0.peg.1059 and 0000000.0.peg.1060 Closed in the default model.
2. L-Aspartate-4-semialdehyde hydro-lyase (adding pyruvate and, EC 4.2.1.52
   L-Aspartate4-semialdehyde + Pyruvate => Dihydrodipicolinate + 2 H2O + H+  (cytoplasm)
   Genes: 0000000.0.peg.1268

hidrolisis Pi
1. Pyrophosphate phosphohydrolase, EC 3.6.1.1
   H2O + PPi => 2 Phosphate + 2 H+  (cytoplasm)
   Genes: 0000000.0.peg.330

0-importe aa met
1. L-methionine
   L-Methionine (cpd00060_e0_c) => L-Methionine (cpd00060_c0_c)  (cytoplasm)

biosintesis peptidoglican_?
1. Undecaprenyl diphosphate synthase, EC 2.5.1.31
   8 Isopentenyldiphosphate + Farnesyldiphosphate => Bactoprenyl diphosphate + 8 PPi  (cytoplasm)

3-exporte proteina
1. rxn40_e0
   extracellular protein (cpd19_c0_c) => extracellular protein (cpd19_e0_c)  (cytoplasm)

0-importe aa thr
1. L-threonine
   L-Threonine (cpd00161_e0_c) => L-Threonine (cpd00161_c0_c)  (cytoplasm)

1-exporte etanol
1. produccion etanol
   Ethanol (cpd00363_c0_c) => Ethanol (cpd00363_e0_c)  (cytoplasm)

2-biomasa ADN
1. DNA replication
   0.63696 dCTP + 0.63696 dGTP + 0.98133 TTP + 0.98133 dATP => DNA replication  (cytoplasm)
   Genes: ((((((((((((((((((((0000000.0.peg.1021 and 0000000.0.peg.1244) and 0000000.0.peg.131) and 0000000.0.peg.1328) and 0000000.0.peg.1535) and 0000000.0.peg.1771) and 0000000.0.peg.277) and 0000000.0.peg.371) and 0000000.0.peg.481) and 0000000.0.peg.509) and 0000000.0.peg.518) and 0000000.0.peg.561) and 0000000.0.peg.562) and 0000000.0.peg.572) and 0000000.0.peg.661) and 0000000.0.peg.71) and 0000000.0.peg.732) and 0000000.0.peg.832) and 0000000.0.peg.863) and 0000000.0.peg.864) and 0000000.0.peg.972) or ((0000000.0.peg.1713 and 0000000.0.peg.1828) and 0000000.0.peg.479)

0-importe aa iso
1. L-Isoleucine-ABC transport, EC 3.6.3.22
   ATP + H2O + L-Isoleucine => H+ + L-Isoleucine + ADP + Phosphate  (cytoplasm)

biosintesis purina_?
1. glycinamide ribonucleotide transformylase, EC 2.1.2.-
   ATP + GAR + Formate => H+ + N-Formyl-GAR + ADP + Phosphate  (cytoplasm)
   Genes: 0000000.0.peg.437

tioredoxina ?
1. hydrogen peroxide reductase (thioredoxin), EC 1.11.1.-
   H2O2 + trdrd => 2 H2O + trdox  (cytoplasm)
   Genes: 0000000.0.peg.1096 and 0000000.0.peg.1247

3-biosintesis prot extracelular
1. rxn41_c0
   0.0689 L-Lysine + 0.0647 L-Serine + 0.0602 Glycine + 0.0223 L-Histidine + 0.0118 L-Cysteine + 0.0506 L-Asparagine + 0.043 L-Arginine + 0.051 L-Threonine + 0.0111 L-Tryptophan + 0.0499 L-Aspartate + 0.1058 L-Leucine + 0.0383 L-Proline + 0.0466 L-Phenylalanine + 0.023 L-Methionine + 0.0365 L-Tyrosine + 0.0418 L-Glutamine + 0.0588 L-Glutamate + 0.0806 L-Isoleucine + 0.0739 L-Alanine + 0.0613 L-Valine => extracellular protein  (cytoplasm)

1-exporte formamide
1. trans formamida
   Formamide (cpd00378_c0_c) => Formamide (cpd00378_e0_c)  (cytoplasm) Closed in the default model.

1-biomasa
1. bio1
   0.0045 Spermidine(g) + 0.0375 Peptidoglycan polymer n subunits(g) + 0.0465 core oligosaccharide lipid A(g) + 0.05 phosphatidylethanolamine dioctadecanoyl(g) + 0.1 H2O(g) + 0.474 Protein biosynthesis + 0.219 RNA transcription + 0.0375 amylase(g) + 0.031 DNA replication => Biomass  (cytoplasm)

0-importe aa arg
1. L-Arginine-ABC transport, EC 3.6.3.21, 3.A.1.3.-
   ATP + H2O + L-Arginine => H+ + ADP + Phosphate + L-Arginine  (cytoplasm)

LPS ?
1. LPS heptose kinase II (LPS core synthesis)
   heptosyl-phospho-heptosyl-heptosyl-kdo2-lipidA + ATP => phospho-heptosyl-phospho-heptosyl-heptosyl-kdo2-lipidA + ADP  (cytoplasm)

2-biomasa ARN
1. RNA transcription
   0.93408 UTP + 0.55144 CTP + 0.64512 GTP + 0.98054 ATP => RNA transcription  (cytoplasm)
   Genes: (((((((((0000000.0.peg.1130 and 0000000.0.peg.1263) and 0000000.0.peg.1320) and 0000000.0.peg.1444) and 0000000.0.peg.1598) and 0000000.0.peg.1706) and 0000000.0.peg.226) and 0000000.0.peg.227) and 0000000.0.peg.258) and 0000000.0.peg.264) and 0000000.0.peg.510